Organism: Escherichia coli O103:H2 str. 12009
Category: Metabolite Pathway / Metabolic
Propagated by homology from SMP0000994

## Summary
The biosynthesis of Valine and L-leucine from pyruvic acid starts with pyruvic acid interacting with a hydrogen ion through a acetolactate synthase / acetohydroxybutanoate synthase resulting in a release of a carbon dioxide, a (S)-2-acetolactate. The latter compound then interacts with a hydrogen ion through a NADPH-driven acetohydroxy acid isomeroreductase resulting in the release of a NADP, a (R) 2,3-dihydroxy-3-methylvalerate. The latter compound is then dehydrated by a dihydroxy acid dehydratase resulting in the release of a water molecule an 3-methyl-2-oxovaleric acid. The 3-methyl-2-oxovaleric acid can produce an L-valine by interacting with a L-glutamic acid through a Valine Transaminase resulting in the release of a Oxoglutaric acid and a L-valine. The 3-methyl-2-oxovaleric acid then interacts with an acetyl-CoA and a water molecule through a 2-isopropylmalate synthase resulting in the release of a hydrogen ion, a Coenzyme A and a 2-Isopropylmalic acid. The isopropylimalic acid is then hydrated by interacting with a isopropylmalate isomerase resulting in a 3-isopropylmalate. This compound then interacts with an NAD driven 3-isopropylmalate dehydrogenase resulting in a NADH, a hydrogen ion and a 2-isopropyl-3-oxosuccinate. The latter compound then interacts with hydrogen ion spontaneously resulting in a carbon dioxide and a ketoleucine. The ketoleucine then interacts with a L-glutamic acid through a branched-chain amino-acid aminotransferase resulting in the oxoglutaric acid and L-leucine.

## References
PMID 6308579, PMID 1630901, PMID 9278503, PMID 3003115, PMID 1379743, PMID 7771772, PMID 3315862, PMID 3550695, PMID 16738553, PMID 3897211, PMID 392469, PMID 2124684

Pathway: Secondary Metabolites: Valine and L-Leucine Biosynthesis from Pyruvate (SMP0464954)